Cardiolipin Biosynthesis CL(10:0/10:0/i-16:0/19:0) (SMP0175777, PW177469)

Organism: Homo sapiens
Category: Metabolic

Description
Cardiolipin (CL) is an important component of the inner mitochondrial membrane where it constitutes about 20% of the total lipid composition. It is essential for the optimal function of numerous enzymes that are involved in mitochondrial energy metabolism (Wikipedia). Cardiolipin biosynthesis occurs mainly in the mitochondria, but there also exists an alternative synthesis route for CDP-diacylglycerol that takes place in the endoplasmic reticulum. This second route may supplement this pathway. All membrane-localized enzymes are coloured dark green in the image. First, dihydroxyacetone phosphate (or glycerone phosphate) from glycolysis is used by the cytosolic enzyme glycerol-3-phosphate dehydrogenase [NAD(+)] to synthesize sn-glycerol 3-phosphate. Second, the mitochondrial outer membrane enzyme glycerol-3-phosphate acyltransferase esterifies an acyl-group to the sn-1 position of sn-glycerol 3-phosphate to form 1-acyl-sn-glycerol 3-phosphate (lysophosphatidic acid or LPA). Third, the enzyme 1-acyl-sn-glycerol-3-phosphate acyltransferase converts LPA into phosphatidic acid (PA or 1,2-diacyl-sn-glycerol 3-phosphate) by esterifying an acyl-group to the sn-2 position of the glycerol backbone. PA is then transferred to the inner mitochondrial membrane to continue cardiolipin synthesis. Fourth, magnesium-dependent phosphatidate cytidylyltransferase catalyzes the conversion of PA into CDP-diacylglycerol. Fifth, CDP-diacylglycerol--glycerol-3-phosphate 3-phosphatidyltransferase synthesizes phosphatidylglycerophosphate (PGP). Sixth, phosphatidylglycerophosphatase and protein-tyrosine phosphatase dephosphorylates PGP to form phosphatidylglycerol (PG). Last, cardiolipin synthase catalyzes the synthesis of cardiolipin by transferring a phosphatidyl group from a second CDP-diacylglycerol to PG. It requires a divalent metal cation cofactor.

References
PMID 16678169, PMID 21173190, PMID 22409430, PMID 18238778, PMID 16460752, PMID 24549054, PMID 7772607, PMID 14702039, PMID 17974005